Pathway: Steroid degradation - Bacillus velezensis NAU-B3
KEGG pathway bamb00984
Organism: Bacillus velezensis NAU-B3 (Prokaryotes > Bacteria > Bacilli > Bacillus)
The steps and any description are KEGG's general ones. This genome's genes are matched to them by orthology.
Class: Metabolism > Xenobiotics biodegradation and metabolism

Reactions:
  3-[(3aS,4S,5R,7aS)-5-Hydroxy-7a-methyl-1-oxooctahydro-1H-inden-4-yl]-3-oxopropanoyl-CoA => Acetyl-CoA + (3aS,4S,5R,7aS)-5-Hydroxy-7a-methyl-1-oxooctahydro-1H-indene-4-carboxyl-CoA. 3-[(3aS,4S,5R,7aS)-5-Hydroxy-7a-methyl-1-oxooctahydro-1H-inden-4-yl]-3-oxopropanoyl-CoA + CoA <=> (3aS,4S,5R,7aS)-5-Hydroxy-7a-methyl-1-oxooctahydro-1H-indene-4-carboxyl-CoA + Acetyl-CoA (R13479, EC 2.3.1.16). Catalysed by acetyl-CoA acyltransferase: fadA (BAPNAU_3173).
  9-Carboxy-6-methyl-3,7-dioxononanoyl-CoA => Acetyl-CoA + 7-Carboxy-4-methyl-5-oxoheptanoyl-CoA. 9-Carboxy-6-methyl-3,7-dioxononanoyl-CoA + CoA <=> 7-Carboxy-4-methyl-5-oxoheptanoyl-CoA + Acetyl-CoA (R13483, EC 2.3.1.16). Catalysed by acetyl-CoA acyltransferase: fadA.
  3,24-Dioxocholest-4-en-26-oyl-CoA => Propanoyl-CoA + 3-Oxochol-4-en-24-oyl-CoA. 3,24-Dioxocholest-4-en-26-oyl-CoA + CoA <=> 3-Oxochol-4-en-24-oyl-CoA + Propanoyl-CoA (R13467, EC 2.3.1.16). Catalysed by acetyl-CoA acyltransferase: fadA.
  3,22-Dioxochol-4-en-24-oyl-CoA => Acetyl-CoA + 3-Oxopregnene-20-carboxyl-CoA. 3,22-Dioxochol-4-en-24-oyl-CoA + CoA <=> 3-Oxopregnene-20-carboxyl-CoA + Acetyl-CoA (R13471, EC 2.3.1.16). Catalysed by acetyl-CoA acyltransferase: fadA.
